One subsystem of 105219.63 (emmamglass/ProbioticsAndWomensHealth), a genome-scale metabolic model of Ralstonia mannitolilytica: 18 reactions and 43 genes.
The model file names no subsystems; reactions are grouped by the subsystem or pathway that their identifiers have in BiGG, VMH, KEGG or MetaCyc, so a group may be only a fragment of its pathway.
Identifiers like oek:FFI11_018660 are KEGG genes, often of other species, which seem to stand in for this genome's matching genes.

1. (R)-S-Lactoylglutathione methylglyoxal-lyase (isomerizing), EC 4.4.1.5
   (R)-S-Lactoylglutathione ⇌ GSH + 2-Oxopropanal  (cytosol)
   Genes: oek:FFI11_018660 or reh:H16_A2179 or rul:UC8_31030 or xfu:XFF4834R_chr33400 or nph:NP_3594A or bme:BMEII0415 or bme:BMEI0164 or oho:Oweho_0119 or stp:Strop_1957 or pch:EY04_11235 or rmn:TK49_05680

2. Glyoxalase Ii, EC 3.1.2.6
   H2O + (R)-S-Lactoylglutathione ⇌ D-Lactate + GSH + H+  (cytosol)
   Genes: aaci:ASQ49_12595 or rmn:TK49_02155 or shn:Shewana3_1493 or asd:AS9A_2306 or rmn:TK49_13190 or svt:SVTN_38480 or blr:BRLA_c041140

3. D-Lactate Dehydrogenase, EC 1.1.1.28
   NAD + D-Lactate ⇌ NADH + Pyruvate + H+  (cytosol)
   Genes: rmn:TK49_01560

4. NTP:pyruvate O2-phosphotransferase, EC 2.7.1.40
   NTP + Pyruvate ⇌ NDP + Phosphoenolpyruvate + H+  (cytosol)
   Genes: rmn:TK49_06975 or rmn:TK49_02210

5. Phosphoenolpyruvate Carboxylase, EC 4.1.1.31
   H2O + CO2 + Phosphoenolpyruvate ⇌ Phosphate + Oxaloacetate + H+  (cytosol)
   Genes: rmn:TK49_15075

6. (S)-Malate:(acceptor) oxidoreductase, EC 1.1.5.4
   FAD + L-Malate ⇌ Oxaloacetate + FADH2  (cytosol)
   Genes: acad:UA74_05540

7. 'malic' enzyme, EC 1.1.1.38, 1.1.1.39
   NAD + L-Malate ⇌ NADH + CO2 + Pyruvate  (cytosol)
   Genes: cyi:CBM981_0512

8. ATP:pyruvate, water phosphotransferase, EC 2.7.9.2
   H2O + ATP + Pyruvate → Phosphate + AMP + Phosphoenolpyruvate + 3 H+  (cytosol)
   Genes: rmn:TK49_11255 or dma:DMR_37260 or bly:A2T55_00790

9. Pyruvate:Ubiquinone Oxidoreductase, EC 1.2.5.1
   Ferricytochrome b1 + H2O + Pyruvate ⇌ Ferrocytochrome b1 + CO2 + Acetate + 2 H+  (cytosol)
   Genes: rmn:TK49_04100

10. Acetyl-CoA:propanoate CoA-transferase, EC 2.8.3.1
   Propionate + Acetyl-CoA ⇌ Acetate + Propionyl-CoA  (cytosol)
   Genes: rmn:TK49_05425

11. ATP:acetate adenylyltransferase, EC 6.2.1.1
   ATP + Acetate → Acetyl adenylate + PPi  (cytosol)
   Genes: rmn:TK49_21165 or rmn:TK49_20305 or mrb:Mrub_1301 or rmn:TK49_13410 or azl:AZL_a02490

12. Acetyl Adenylate:Coa Acetyltransferase, EC 6.2.1.1
   CoA + Acetyl adenylate ⇌ AMP + Acetyl-CoA + H+  (cytosol)
   Genes: rmn:TK49_21165 or rmn:TK49_20305 or mrb:Mrub_1301 or rmn:TK49_13410 or azl:AZL_a02490

13. Malate Synthase, EC 2.3.3.9, 4.1.3.2
   H2O + Acetyl-CoA + Glyoxalate → CoA + H+ + L-Malate  (cytosol)
   Genes: rmn:TK49_10955

14. Malate Dehydrogenase (Oxaloacetate Decarboxylating) (Nadp+), EC 1.1.1.40
   NADP + L-Malate ⇌ NADPH + CO2 + Pyruvate  (cytosol)
   Genes: rmn:TK49_14065 or rmn:TK49_06555

15. (R)-Lactate:ferricytochrome-c 2-oxidoreductase, EC 1.1.2.4
   2 Cytochrome c3+ + D-Lactate ⇌ Pyruvate + 2 H+ + 2 Cytochrome c2+  (cytosol)
   Genes: rmn:TK49_16285

16. D-Lactaldehyde Dehydrogenase, EC 1.1.1.21, 1.1.1.78, 1.1.1.79
   D-Lactaldehyde + NAD ⇌ NADH + H+ + 2-Oxopropanal  (cytosol)
   Genes: rmn:TK49_04350 or rmn:TK49_12890 or rmn:TK49_21420

17. (R)-Lactate Hydro-Lyase, EC 4.2.1.130
   H2O + 2-Oxopropanal → H+ + D-Lactate  (cytosol)
   Genes: reh:H16_B1347

18. Acylphosphatase, EC 3.6.1.7
   H2O + Acetylphosphate → Phosphate + Acetate + H+  (cytosol)
   Genes: rmn:TK49_02700

Subsystem: Pyruvate metabolism